# De Novo Triacylglycerol Biosynthesis TG(18:3(6Z,9Z,12Z)/22:5(7Z,10Z,13Z,16Z,19Z)/22:5(7Z,10Z,13Z,16Z,19Z)) (SMP0091085, PW092105)

Organism: Rattus norvegicus
Category: Metabolic
Propagated by homology from PW025583

## Summary
A triglyceride (TG, triacylglycerol, TAG, or triacylglyceride) is an ester derived from glycerol and three fatty acids. Triglycerides are the main constituents of body fat in humans and other animals, as well as vegetable fat. They are also present in the blood to enable the bidirectional transference of adipose fat and blood glucose from the liver, and are a major component of human skin oils (Wikipedia). De novo biosynthesis of triglycerides is also known as the phosphatidic acid pathway, and it is mainly associated with the liver and adipose tissue. All membrane-localized enzymes are coloured dark green in the image. First, dihydroxyacetone phosphate (or glycerone phosphate) from glycolysis is used by the cytosolic enzyme glycerol-3-phosphate dehydrogenase [NAD(+)] to synthesize sn-glycerol 3-phosphate. Second, the mitochondrial outer membrane enzyme glycerol-3-phosphate acyltransferase esterifies an acyl-group to the sn-1 position of sn-glycerol 3-phosphate to form 1-acyl-sn-glycerol 3-phosphate (lysophosphatidic acid or LPA). The next three steps are localized to the endoplasmic reticulum membrane. The enzyme 1-acyl-sn-glycerol-3-phosphate acyltransferase converts LPA into phosphatidic acid (1,2-diacyl-sn-glycerol 3-phosphate) by esterifying an acyl-group to the sn-2 position of the glycerol backbone. Next, magnesium-dependent phosphatidate phosphatase catalyzes the conversion of phosphatidic acid into diacylglycerol. Last, the enzyme diacylglycerol O-acyltransferase synthesizes triacylglycerol from diacylglycerol and a fatty acyl-CoA.

## Steps
1. NADH + Dihydroxyacetone phosphate + Hydrogen Ion => NAD + Glycerol 3-phosphate; enzyme: Glycerol-3-phosphate dehydrogenase [NAD(+)], cytoplasmic (Gpd1l)
2. gamma-Linolenoyl-CoA + Glycerol 3-phosphate => Coenzyme A + LPA(18:3(6Z,9Z,12Z)/0:0); enzyme: Glycerol-3-phosphate acyltransferase 2, mitochondrial (Gpat2)
3. Transport: LPA(18:3(6Z,9Z,12Z)/0:0) [Mitochondrial Outer Membrane] => LPA(18:3(6Z,9Z,12Z)/0:0) [Endoplasmic Reticulum Membrane]
4. Clupanodonoyl-CoA + LPA(18:3(6Z,9Z,12Z)/0:0) => Coenzyme A + PA(18:3(6Z,9Z,12Z)/22:5(7Z,10Z,13Z,16Z,19Z)); enzyme: 1-acylglycerol-3-phosphate O-acyltransferase 1
5. Water + PA(18:3(6Z,9Z,12Z)/22:5(7Z,10Z,13Z,16Z,19Z)) => DG(18:3(6Z,9Z,12Z)/22:5(7Z,10Z,13Z,16Z,19Z)/0:0) + Phosphate; enzyme: Lipin 2
6. Clupanodonoyl-CoA + DG(18:3(6Z,9Z,12Z)/22:5(7Z,10Z,13Z,16Z,19Z)/0:0) => Coenzyme A + TG(18:3(6Z,9Z,12Z)/22:5(7Z,10Z,13Z,16Z,19Z)/22:5(7Z,10Z,13Z,16Z,19Z)); enzyme: Diacylglycerol O-acyltransferase (Dgat1)

## Linked pathways
Glycolysis via Dihydroxyacetone phosphate

## Proteins
Glycerol-3-phosphate dehydrogenase [NAD(+)] (Gpd1l, D3ZAP9); Glycerol-3-phosphate acyltransferase 2, mitochondrial (Gpat2, D3ZI76); 1-acylglycerol-3-phosphate O-acyltransferase 1; Lipin 2; Diacylglycerol O-acyltransferase 1 (Dgat1, Q9ERM3)

## Metabolites
Clupanodonoyl-CoA; Coenzyme A; DG(18:3(6Z,9Z,12Z)/22:5(7Z,10Z,13Z,16Z,19Z)/0:0); Dihydroxyacetone phosphate; Glycerol 3-phosphate; Hydrogen Ion; LPA(18:3(6Z,9Z,12Z)/0:0); NAD; NADH; PA(18:3(6Z,9Z,12Z)/22:5(7Z,10Z,13Z,16Z,19Z)); Phosphate; TG(18:3(6Z,9Z,12Z)/22:5(7Z,10Z,13Z,16Z,19Z)/22:5(7Z,10Z,13Z,16Z,19Z)); Water; gamma-Linolenoyl-CoA